Reactions with no subsystem in Zea mays (part 2 of 24)
Subsystem of corn_fba (LucianaMartins26/DielModels), a genome-scale metabolic model of Zea mays. It holds 2791 reactions and 3047 genes.

109. EC 1.2.1.27 (RXN-11213) (RXN_11213_Day)
   H2O (WATER) Day + coenzyme A (CO-A) Day + (S)-methylmalonate-semialdehyde (CH3-MALONATE-S-ALD) Day + NAD+ (NAD) Day ⇌ NADH Day + bicarbonate (HCO3) Day + H+ (PROTON) Day + propanoyl-CoA (PROPIONYL-COA) Day  (cytoplasm Day)
   Genes: LOC100274311 [GRMZM2G001898] or LOC100274311 [GRMZM2G108076]

110. EC 1.2.1.27 (RXN-11212) (RXN_11212_Day)
   H2O (WATER) Day + coenzyme A (CO-A) Day + (S)-methylmalonate-semialdehyde (CH3-MALONATE-S-ALD) Day + NAD+ (NAD) Day ⇌ NADH Day + bicarbonate (HCO3) Day + H+ (PROTON) Day + propanoyl-CoA (PROPIONYL-COA) Day  (cytoplasm Day)
   Genes: LOC100274311 [GRMZM2G001898] or LOC100274311 [GRMZM2G108076]

111. EC 1.2.1.27 (1.2.1.27-RXN-CH3-MALONATE-S-ALD/CO-A/NAD/WATER//PROPIONYL-COA/HCO3/NADH/PROTON.66.) (_1_2_1_27_RXN_CH3_MALONATE_S_ALD_CO_A_NAD_WATER__PROPIONYL_COA_HCO3_NADH_PROTON_66__Day)
   H2O (WATER) Day + coenzyme A (CO-A) Day + (S)-methylmalonate-semialdehyde (CH3-MALONATE-S-ALD) Day + NAD+ (NAD) Day ⇌ NADH Day + bicarbonate (HCO3) Day + H+ (PROTON) Day + propanoyl-CoA (PROPIONYL-COA) Day  (cytoplasm Day)
   Genes: LOC100274311 [GRMZM2G001898] or LOC100274311 [GRMZM2G108076]

112. EC 4.2.1.1 (RXN0-5224) (RXN0_5224_Day)
   H2O (WATER) Day + CO2 (CARBON-DIOXIDE) Day ⇌ bicarbonate (HCO3) Day + H+ (PROTON) Day  (cytoplasm Day)
   Genes: LOC100275493 [GRMZM2G121878] or LOC100280638 [GRMZM2G087259] or LOC100382491 [GRMZM2G094165] or GRMZM2G348512 or LOC100272439 [GRMZM2G414528] or LOC100384578 [GRMZM2G113165] or LOC100279972 [GRMZM2G009633] or LOC100384165 [GRMZM2G164182] or LOC100272575 [GRMZM2G024495] or LOC100274185 [GRMZM5G807267] or LOC100193864 [GRMZM2G088208] or LOC100283312 [GRMZM2G145101] or LOC100282652 [GRMZM2G113191]

113. EC 6.3.5.5 (CARBPSYN-RXN) (CARBPSYN_RXN_Day)
   H2O (WATER) Day + L-glutamine (GLN) Day + bicarbonate (HCO3) Day + 2 ATP Day ⇌ carbamoyl-phosphate (CARBAMOYL-P) Day + phosphate (|Pi|) Day + L-glutamate (GLT) Day + 2 ADP Day + 2 H+ (PROTON) Day  (cytoplasm Day)
   Genes: LOC103651512 [GRMZM2G061990] or LOC100193467 [GRMZM2G029573] or LOC100273931 [GRMZM2G147450] or LOC103636016 [GRMZM2G700683]

114. EC 2.1.3.3 (ORNCARBAMTRANSFER-RXN) (ORNCARBAMTRANSFER_RXN_Day)
   carbamoyl-phosphate (CARBAMOYL-P) Day + L-ORNITHINE Day ⇌ phosphate (|Pi|) Day + L-CITRULLINE Day + H+ (PROTON) Day  (cytoplasm Day)
   Genes: LOC100284885 [GRMZM2G050371] or GRMZM2G062142 or GRMZM2G157210 or LOC100280306 [GRMZM2G046748]

115. EC 6.3.4.5 (ARGSUCCINSYN-RXN) (ARGSUCCINSYN_RXN_Day)
   L-ASPARTATE Day + L-CITRULLINE Day + ATP Day ⇌ AMP Day + diphosphate (PPI) Day + L-ARGININO-SUCCINATE Day + H+ (PROTON) Day  (cytoplasm Day)
   Genes: LOC100274106 [GRMZM2G010406]

116. EC 4.3.2.1 (ARGSUCCINLYA-RXN) (ARGSUCCINLYA_RXN_Day)
   L-ARGININO-SUCCINATE Day ⇌ fumarate (FUM) Day + L-arginine (ARG) Day  (cytoplasm Day)
   Genes: LOC100191977 [GRMZM2G124059]

117. EC 4.1.1.19 (ARGDECARBOX-RXN) (ARGDECARBOX_RXN_Day)
   H+ (PROTON) Day + L-arginine (ARG) Day ⇌ agmatine (AGMATHINE) Day + CO2 (CARBON-DIOXIDE) Day  (cytoplasm Day)
   Genes: LOC103638134 [GRMZM2G396553] or LOC100275628 [GRMZM2G100920] or LOC100193626 [GRMZM2G374302] or GRMZM2G044372

118. EC 3.5.3.12 (AGMATINE-DEIMINASE-RXN) (AGMATINE_DEIMINASE_RXN_Day)
   H2O (WATER) Day + agmatine (AGMATHINE) Day ⇌ N-carbamoylputrescine (CPD-597) Day + AMMONIA Day + H+ (PROTON) Day  (cytoplasm Day)
   Genes: LOC100280344 [GRMZM2G064159]

119. EC 3.5.3.9 (ALLANTOATE-DEIMINASE-RXN) (ALLANTOATE_DEIMINASE_RXN_Day)
   H2O (WATER) Day + ALLANTOATE Day + H+ (PROTON) Day ⇌ CO2 (CARBON-DIOXIDE) Day + AMMONIA Day + S-ureidoglycine (CPD0-2298) Day  (cytoplasm Day)

120. EC 4.3.1.19 (THREDEHYD-RXN) (THREDEHYD_RXN_Day)
   L-threonine (THR) Day ⇌ 2-OXOBUTANOATE Day + AMMONIA Day + H+ (PROTON) Day  (cytoplasm Day)
   Genes: LOC103643901 [GRMZM2G155323] or LOC103625947 [GRMZM2G569855]

121. EC 1.4.1.2 (GLUTAMATE-DEHYDROGENASE-RXN) (GLUTAMATE_DEHYDROGENASE_RXN_Day)
   H2O (WATER) Day + L-glutamate (GLT) Day + NAD+ (NAD) Day ⇌ NADH Day + 2 H+ (PROTON) Day + 2-oxoglutarate (2-KETOGLUTARATE) Day + AMMONIA Day  (cytoplasm Day)
   Genes: LOC100193614 [GRMZM2G427097] or LOC542220 [GRMZM2G178415] or GRMZM2G159544

122. EC 3.5.1.19 (NICOTINAMID-RXN) (NICOTINAMID_RXN_Day)
   H2O (WATER) Day + nicotinamide (NIACINAMIDE) Day ⇌ nicotinate (NIACINE) Day + AMMONIA Day + H+ (PROTON) Day  (cytoplasm Day)

123. EC 3.5.4.13 (DCTP-DEAM-RXN) (DCTP_DEAM_RXN_Day)
   H2O (WATER) Day + DCTP Day ⇌ DUTP Day + AMMONIA Day  (cytoplasm Day)

124. EC 3.5.4.6 (AMP-DEAMINASE-RXN) (AMP_DEAMINASE_RXN_Day)
   H2O (WATER) Day + AMP Day ⇌ IMP Day + AMMONIA Day  (cytoplasm Day)
   Genes: LOC100275036 [GRMZM2G134396] or LOC100382006 [GRMZM2G416667]

125. EC 3.5.1.4 (RXNN-404) (RXNN_404_Day)
   H2O (WATER) Day + indole-3-acetamide (CPD-237) Day ⇌ indole-3-acetate (INDOLE_ACETATE_AUXIN) Day + H+ (PROTON) Day + AMMONIA Day  (cytoplasm Day)

126. EC 2.5.1.48 (METBALT-RXN) (METBALT_RXN_Day)
   2-OXOBUTANOATE Day + succinate (SUC) Day + AMMONIA Day + 2 H+ (PROTON) Day ⇌ H2O (WATER) Day + O-SUCCINYL-L-HOMOSERINE Day  (cytoplasm Day)
   Genes: LOC103645418 [GRMZM2G320085] or LOC541650 [GRMZM2G075153] or LOC103645417 [GRMZM2G056418] or LOC100191523 [GRMZM2G113873]

127. EC 2.5.1.48 (O-SUCCHOMOSERLYASE-RXN) (O_SUCCHOMOSERLYASE_RXN_Day)
   L-cysteine (CYS) Day + O-SUCCINYL-L-HOMOSERINE Day ⇌ L-CYSTATHIONINE Day + succinate (SUC) Day + H+ (PROTON) Day  (cytoplasm Day)
   Genes: LOC103645418 [GRMZM2G320085] or LOC541650 [GRMZM2G075153] or LOC103645417 [GRMZM2G056418] or LOC100191523 [GRMZM2G113873]

128. EC 2.5.1.- (CYSPH-RXN) (CYSPH_RXN_Day)
   L-cysteine (CYS) Day + O-PHOSPHO-L-HOMOSERINE Day ⇌ phosphate (|Pi|) Day + L-CYSTATHIONINE Day  (cytoplasm Day)

129. EC 4.4.1.8 (CYSTATHIONINE-BETA-LYASE-RXN) (CYSTATHIONINE_BETA_LYASE_RXN_Day)
   H2O (WATER) Day + L-CYSTATHIONINE Day ⇌ L-homocysteine (HOMO-CYS) Day + PYRUVATE Day + AMMONIA Day + H+ (PROTON) Day  (cytoplasm Day)
   Genes: LOC100281708 [GRMZM2G167156]

130. EC 6.3.4.16 (6.3.4.16-RXN) (EC_6_3_4_16_Day)
   H2O (WATER) Day + CO2 (CARBON-DIOXIDE) Day + AMMONIA Day + 2 ATP Day ⇌ carbamoyl-phosphate (CARBAMOYL-P) Day + phosphate (|Pi|) Day + 2 ADP Day + 2 H+ (PROTON) Day  (cytoplasm Day)
   Genes: LOC103651512 [GRMZM2G061990] or LOC103636016 [GRMZM2G700683]

131. EC 2.1.3.3 (RXN-13482) (RXN_13482_Day)
   carbamoyl-phosphate (CARBAMOYL-P) Day + L-ORNITHINE Day ⇌ phosphate (|Pi|) Day + L-CITRULLINE Day + H+ (PROTON) Day  (cytoplasm Day)
   Genes: LOC100284885 [GRMZM2G050371] or GRMZM2G062142 or GRMZM2G157210 or LOC100280306 [GRMZM2G046748]

132. EC 4.1.1.21 (AIRCARBOXY-RXN) (AIRCARBOXY_RXN_Day)
   CO2 (CARBON-DIOXIDE) Day + 5-amino-1-(5-phospho-D-ribosyl)imidazole (5-PHOSPHORIBOSYL-5-AMINOIMIDAZOLE) Day ⇌ 5-amino-1-(5-phospho-D-ribosyl)imidazole-4-carboxylate (PHOSPHORIBOSYL-CARBOXY-AMINOIMIDAZOLE) Day + 2 H+ (PROTON) Day  (cytoplasm Day)
   Genes: LOC100501865 [GRMZM2G133121]

133. EC 6.3.2.6 (SAICARSYN-RXN) (SAICARSYN_RXN_Day)
   5-amino-1-(5-phospho-D-ribosyl)imidazole-4-carboxylate (PHOSPHORIBOSYL-CARBOXY-AMINOIMIDAZOLE) Day + L-ASPARTATE Day + ATP Day ⇌ phosphate (|Pi|) Day + ADP Day + H+ (PROTON) Day + 5'-phosphoribosyl-4-(N-succinocarboxamide)-5-aminoimidazole (P-RIBOSYL-4-SUCCCARB-AMINOIMIDAZOLE) Day  (cytoplasm Day)
   Genes: LOC100282707 [GRMZM5G874277] or GRMZM2G117268

134. EC 4.1.1.1 (RXN-6161) (RXN_6161_Day)
   PYRUVATE Day + H+ (PROTON) Day ⇌ CO2 (CARBON-DIOXIDE) Day + acetaldehyde (ACETALD) Day  (cytoplasm Day)
   Genes: AC197705.4_FG001 or GRMZM2G316073 or LOC103642047 [GRMZM2G438178] or LOC541919 [GRMZM2G087186] or AC210013.4_FG007 or LOC103634444 [GRMZM2G434792] or LOC542651 [GRMZM2G038821] or LOC100502505 [GRMZM2G002863]

135. EC 1.2.3.1 (RXN-8092) (RXN_8092_Day)
   H2O (WATER) Day + oxygen (OXYGEN-MOLECULE) Day + acetaldehyde (ACETALD) Day ⇌ H+ (PROTON) Day + hydrogen peroxide (HYDROGEN-PEROXIDE) Day + acetate (ACET) Day  (cytoplasm Day)
   Genes: AO2 [GRMZM5G899851] or LOC103631977 [GRMZM2G406830] or LOC103644157 [GRMZM2G141473] or GRMZM2G019799 or AO1 [GRMZM2G141535] or LOC100384384 [GRMZM5G872934] or AO2 [GRMZM2G124175] or LOC103631977 [GRMZM2G044469]

136. OXALOACETASE-RXN-MOD (OXALOACETASE_RXN_MOD_Day)
   H2O (WATER) Day + oxaloacetate (OXALACETIC_ACID) Day ⇌ OXALATE Day + H+ (PROTON) Day + acetate (ACET) Day  (cytoplasm Day)

137. EC 6.2.1.1 (ACETATE--COA-LIGASE-RXN) (ACETATE__COA_LIGASE_RXN_Day)
   coenzyme A (CO-A) Day + ATP Day + acetate (ACET) Day ⇌ ACETYL-COA Day + AMP Day + diphosphate (PPI) Day  (cytoplasm Day)
   Genes: LOC103646525 [GRMZM2G157269] or LOC100285971 [GRMZM2G472376] or LOC100279194 [GRMZM2G162663] or LOC100194266 [GRMZM2G062357]

138. EC 2.3.1.30 (SERINE-O-ACETTRAN-RXN) (SERINE_O_ACETTRAN_RXN_Day)
   ACETYL-COA Day + L-serine (SER) Day ⇌ O-acetyl-L-serine (ACETYLSERINE) Day + coenzyme A (CO-A) Day  (cytoplasm Day)
   Genes: LOC100286309 [GRMZM2G343543] or LOC541959 [GRMZM2G013430] or LOC541958 [GRMZM2G069203] or LOC542620 [GRMZM2G154218] or LOC103635498 [GRMZM2G110509] or LOC100284707 [GRMZM2G057535] or LOC100037748 [GRMZM2G149768] or LOC103630200 [GRMZM2G001327] or AC233866.1_FG006 or LOC542581 [GRMZM2G153541] or LOC103631673 [GRMZM2G048740] or LOC103635497 [GRMZM2G151193]

139. EC 2.5.1.47 (ACSERLY-RXN) (ACSERLY_RXN_Day)
   O-acetyl-L-serine (ACETYLSERINE) Day + hydrogen sulfide (HS) Day ⇌ L-cysteine (CYS) Day + H+ (PROTON) Day + acetate (ACET) Day  (cytoplasm Day)
   Genes: LOC103646469 [GRMZM2G362803] or LOC100216722 [GRMZM2G036708] or LOC103651084 [GRMZM2G133359] or LOC100280321 [GRMZM2G082185] or LOC100216991 [GRMZM2G104269] or LOC542438 [GRMZM2G005887] or LOC100272829 [GRMZM2G328893] or LOC100193476 [GRMZM2G128744] or LOC100285548 [GRMZM2G443985] or LOC103638079 [GRMZM2G104237] or GRMZM2G003289

140. EC 3.5.1.16 (ACETYLORNDEACET-RXN) (ACETYLORNDEACET_RXN_Day)
   H2O (WATER) Day + N-acetyl-L-ornithine (N-ALPHA-ACETYLORNITHINE) Day ⇌ L-ORNITHINE Day + acetate (ACET) Day  (cytoplasm Day)
   Genes: LOC100283456 [GRMZM2G181273]

141. EC 1.2.1.3 (RXN66-3) (RXN66_3_Day)
   H2O (WATER) Day + NAD+ (NAD) Day + acetaldehyde (ACETALD) Day ⇌ NADH Day + 2 H+ (PROTON) Day + acetate (ACET) Day  (cytoplasm Day)
   Genes: LOC100125658 [GRMZM2G135341] or AC215201.3_FG005 or LOC542707 [GRMZM2G416120] or LOC542185 [GRMZM2G083716] or LOC542736 [GRMZM2G458208] or LOC100281701 [GRMZM2G434173] or LOC100281700 [GRMZM2G060800] or LOC100284774 [GRMZM2G155502] or LOC541913 [GRMZM2G071021] or LOC103629384 [GRMZM2G095252] or GRMZM2G321767 or LOC100382449 [GRMZM2G118800] or LOC103629801 [GRMZM2G122172] or LOC100282748 [GRMZM2G130440] or LOC100285809 [GRMZM2G103546] or LOC542736 [GRMZM2G111477] or LOC100280692 [GRMZM2G169458] or LOC541914 [GRMZM2G097706] or LOC100280498 [GRMZM2G015989] or LOC732806 [GRMZM2G058675] or LOC103633537 [GRMZM2G042253] or LOC100272259 [GRMZM2G074790] or GRMZM2G125268

142. EC 1.1.1.37 (MALATE-DEH-RXN) (MALATE_DEH_RXN_Day)
   (S)-malate (MAL) Day + NAD+ (NAD) Day ⇌ NADH Day + oxaloacetate (OXALACETIC_ACID) Day + H+ (PROTON) Day  (cytoplasm Day)
   Genes: GRMZM5G811212 or LOC542598 [GRMZM2G415359]

143. EC 1.5.99.8 (RXN-821-mod) (RXN_821_mod_Day)
   L-proline (PRO) Day + NAD+ (NAD) Day ⇌ (S)-1-pyrroline-5-carboxylate (L-DELTA1-PYRROLINE_5-CARBOXYLATE) Day + NADH Day + 2 H+ (PROTON) Day  (cytoplasm Day)
   Genes: LOC100281269 [GRMZM2G117956] or LOC100281186 [GRMZM2G053720]

144. EC 1.5.1.2 (PYRROLINECARBREDUCT-RXN-PRO/NADP//L-DELTA1-PYRROLINE_5-CARBOXYLATE/NADPH/PROTON.56.) (PYRROLINECARBREDUCT_RXN_PRO_NADP__L_DELTA1_PYRROLINE_5_CARBOXYLATE_NADPH_PROTON_56__Day)
   NADPH Day + (S)-1-pyrroline-5-carboxylate (L-DELTA1-PYRROLINE_5-CARBOXYLATE) Day + 2 H+ (PROTON) Day ⇌ L-proline (PRO) Day + NADP+ (NADP) Day  (cytoplasm Day)
   Genes: LOC606449 [GRMZM2G068665]

145. EC 1.1.1.184 (CARBONYL-REDUCTASE-NADPH-RXN) (CARBONYL_REDUCTASE_NADPH_RXN_Day)
   NADP+ (NADP) Day + |Secondary-Alcohols| Day ⇌ NADPH Day + LONG-CHAIN-KETONE Day + H+ (PROTON) Day  (cytoplasm Day)
   Genes: LOC100273876 [GRMZM2G041694] or LOC100282854 [GRMZM2G109743]

146. RXN-1023 (RXN_1023_Day)
   |Secondary-Alcohols| Day ⇌ LONG-CHAIN-KETONE Day + 2 H+ (PROTON) Day  (cytoplasm Day)

147. EC 1.1.1.1 (RXN-12448) (RXN_12448_Day)
   |Secondary-Alcohols| Day + NAD+ (NAD) Day ⇌ LONG-CHAIN-KETONE Day + NADH Day + H+ (PROTON) Day  (cytoplasm Day)
   Genes: LOC100283001 [GRMZM2G107076] or LOC100383565 [GRMZM2G152975] or LOC100191997 [GRMZM2G048522] or LOC100191263 [GRMZM2G110881] or LOC542166 [GRMZM2G075333] or LOC100193896 [GRMZM2G468439] or LOC100272578 [GRMZM2G149272] or GRMZM2G174732 or LOC100284029 [GRMZM2G179981] or LOC100273217 [GRMZM2G154007] or GRMZM5G824600 or LOC100272357 [GRMZM2G152981] or LOC100382272 [GRMZM2G055320] or GRMZM2G168893 or LOC542364 [GRMZM2G098346] or LOC103651053 [GRMZM2G141350] or LOC542363 [GRMZM2G442658] or LOC103653944 [GRMZM2G054013] or LOC100193894 [GRMZM2G397055] or LOC542650 [GRMZM2G004683]

148. EC 1.1.1.170 (RXN66-18-CPD-8613/NAD//CPD-8614/NADH/CARBON-DIOXIDE.43.) (RXN66_18_CPD_8613_NAD__CPD_8614_NADH_CARBON_DIOXIDE_43__Day)
   4alpha-carboxy-4beta-methyl-5alpha-cholesta-8-en-3beta-ol (CPD-8613) Day + NAD+ (NAD) Day ⇌ NADH Day + 4alpha-methyl-5alpha-cholesta-8-en-3-one (CPD-8614) Day + CO2 (CARBON-DIOXIDE) Day  (cytoplasm Day)
   Genes: LOC100383338 [GRMZM2G007252] or LOC100193755 [GRMZM2G180922] or LOC103647586 [GRMZM2G150541] or GRMZM2G009435 or LOC100283692 [GRMZM2G149224]

149. EC 1.1.1.170 (RXN66-18) (RXN66_18_Day)
   NAD-P-OR-NOP Day + 4alpha-carboxy-4beta-methyl-5alpha-cholesta-8-en-3beta-ol (CPD-8613) Day ⇌ 4alpha-methyl-5alpha-cholesta-8-en-3-one (CPD-8614) Day + NADH-P-OR-NOP Day + CO2 (CARBON-DIOXIDE) Day  (cytoplasm Day)
   Genes: LOC100383338 [GRMZM2G007252] or LOC100193755 [GRMZM2G180922] or LOC103647586 [GRMZM2G150541] or GRMZM2G009435 or LOC100283692 [GRMZM2G149224]

150. EC 1.1.1.170 (RXN66-18-CPD-8613/NADP//CPD-8614/NADPH/CARBON-DIOXIDE.45.) (RXN66_18_CPD_8613_NADP__CPD_8614_NADPH_CARBON_DIOXIDE_45__Day)
   NADP+ (NADP) Day + 4alpha-carboxy-4beta-methyl-5alpha-cholesta-8-en-3beta-ol (CPD-8613) Day ⇌ NADPH Day + 4alpha-methyl-5alpha-cholesta-8-en-3-one (CPD-8614) Day + CO2 (CARBON-DIOXIDE) Day  (cytoplasm Day)
   Genes: LOC100383338 [GRMZM2G007252] or LOC100193755 [GRMZM2G180922] or LOC103647586 [GRMZM2G150541] or GRMZM2G009435 or LOC100283692 [GRMZM2G149224]

151. RXN-7631 (RXN_7631_Day)
   NADPH Day + 4-coumaroyl-3',4'-dihydroxyphenyllactate (CPD-6978) Day + oxygen (OXYGEN-MOLECULE) Day + H+ (PROTON) Day ⇌ rosmarinic acid (CPD-6981) Day + H2O (WATER) Day + NADP+ (NADP) Day  (cytoplasm Day)

152. EC 2.3.1.140 (RXN-7633) (RXN_7633_Day)
   CAFFEOYL-COA Day + R(+)-3,4-dihydroxyphenyllactate (CPD-6982) Day ⇌ rosmarinic acid (CPD-6981) Day + coenzyme A (CO-A) Day  (cytoplasm Day)

153. EC 3.1.2.20 (ACYL-COA-HYDROLASE-RXN-CPD-196/WATER//CPD-195/CO-A/PROTON.35.) (ACYL_COA_HYDROLASE_RXN_CPD_196_WATER__CPD_195_CO_A_PROTON_35__Day)
   H2O (WATER) Day + octanoyl-CoA (CPD-196) Day ⇌ coenzyme A (CO-A) Day + H+ (PROTON) Day + octanoate (CPD-195) Day  (cytoplasm Day)
   Genes: LOC103647590 [GRMZM5G860226]

154. EC 1.2.1.44 (RXN-1101) (RXN_1101_Day)
   NADPH Day + 4-coumaroyl-CoA (P-COUMAROYL-COA) Day + H+ (PROTON) Day ⇌ coenzyme A (CO-A) Day + NADP+ (NADP) Day + COUMARALDEHYDE Day  (cytoplasm Day)
   Genes: LOC100283001 [GRMZM2G107076] or LOC100193580 [GRMZM2G068917] or LOC100285564 [GRMZM2G057328] or LOC542463 [GRMZM2G131205] or LOC103641752 [GRMZM2G367768] or LOC103636116 [GRMZM2G179685] or LOC100284190 [GRMZM2G016836] or GRMZM2G410150 or LOC103638788 [GRMZM2G166837] or LOC100191263 [GRMZM2G410865] or LOC103638788 [GRMZM2G166833] or LOC103638781 [GRMZM2G108570] or GRMZM2G428924 or LOC103634692 [GRMZM2G146031] or LOC100282228 [GRMZM5G860241] or AC234526.1_FG005 or LOC103654125 [GRMZM2G099420] or LOC103634693 [GRMZM2G017285] or LOC103649447 [GRMZM2G001401] or LOC103647545 [GRMZM2G078480] or LOC100284846 [GRMZM2G033555] or LOC100192966 [GRMZM2G034069] or LOC100193896 [GRMZM2G468439] or LOC100280347 [GRMZM2G001991] or LOC100193770 [GRMZM2G050076] or LOC100282448 [GRMZM2G009681] or LOC542735 [GRMZM2G131836] or LOC103651450 [GRMZM2G029547]

155. EC 1.1.1.195 (RXN-1102) (RXN_1102_Day)
   NADPH Day + COUMARALDEHYDE Day + H+ (PROTON) Day ⇌ 4-coumaryl alcohol (COUMARYL-ALCOHOL) Day + NADP+ (NADP) Day  (cytoplasm Day)
   Genes: LOC100191885 [GRMZM2G046070] or GRMZM2G443445 or LOC542663 [GRMZM5G844562] or LOC103638781 [GRMZM2G108570] or AC234163.1_FG002 or LOC100273263 [GRMZM2G700188] or LOC100281336 [GRMZM2G118610] or LOC100216819 [GRMZM2G167613] or LOC100192586 [GRMZM2G090980]

156. EC 1.14.13.88 (RXN-7782) (RXN_7782_Day)
   2 NADPH Day + (+)-dihydrokaempferol (DIHYDROKAEMPFEROL-CMPD) Day + 2 oxygen (OXYGEN-MOLECULE) Day + 2 H+ (PROTON) Day ⇌ 2 H2O (WATER) Day + 2 NADP+ (NADP) Day + dihydromyricetin (CPD-7087) Day  (cytoplasm Day)
   Genes: LOC100383035 [GRMZM2G074169] or LOC103625878 [GRMZM2G071745] or GRMZM2G031909 or LOC103627487 [GRMZM2G135385] or LOC100284951 [GRMZM5G822100] or LOC103639113 [GRMZM2G085812] or LOC103639113 [GRMZM2G119067] or LOC103653333 [GRMZM5G884985] or LOC100381910 [GRMZM2G028986] or LOC100273958 [GRMZM2G067601] or LOC100284686 [GRMZM2G091588] or LOC103636404 [GRMZM2G470442] or LOC100272754 [GRMZM5G829554]

157. EC 1.14.13.72 (RXN-13709-4-METHYL-824-CHOLESTADIENOL/NADPH/OXYGEN-MOLECULE/PROTON//CPD-4702/NADP/WATER.78.) (RXN_13709_4_METHYL_824_CHOLESTADIENOL_NADPH_OXYGEN_MOLECULE_PROTON__CPD_4702_NADP_WATER_78__Day)
   3 NADPH Day + 4alpha-methyl-zymosterol (4-METHYL-824-CHOLESTADIENOL) Day + 3 oxygen (OXYGEN-MOLECULE) Day + 2 H+ (PROTON) Day ⇌ 4 H2O (WATER) Day + 4alpha-carboxy-5alpha-cholesta-8,24-dien-3beta-ol (CPD-4702) Day + 3 NADP+ (NADP) Day  (cytoplasm Day)
   Genes: LOC100281761 [GRMZM2G176301] or LOC100282314 [GRMZM2G127067] or LOC100217119 [GRMZM2G062531] or LOC542766 [GRMZM2G000531] or LOC100285879 [GRMZM2G066321]

158. EC 1.1.1.170 (RXN66-318-CPD-4702/NADP//CPD-4581/NADPH/CARBON-DIOXIDE.45.) (RXN66_318_CPD_4702_NADP__CPD_4581_NADPH_CARBON_DIOXIDE_45__Day)
   NADP+ (NADP) Day + 4alpha-carboxy-5alpha-cholesta-8,24-dien-3beta-ol (CPD-4702) Day ⇌ NADPH Day + 5alpha-cholesta-8,24-dien-3-one (CPD-4581) Day + CO2 (CARBON-DIOXIDE) Day  (cytoplasm Day)
   Genes: LOC100383338 [GRMZM2G007252] or LOC100193755 [GRMZM2G180922] or LOC103647586 [GRMZM2G150541] or GRMZM2G009435 or LOC100283692 [GRMZM2G149224]

159. EC 1.1.1.170 (RXN66-318-CPD-4702/NAD//CPD-4581/NADH/CARBON-DIOXIDE.43.) (RXN66_318_CPD_4702_NAD__CPD_4581_NADH_CARBON_DIOXIDE_43__Day)
   4alpha-carboxy-5alpha-cholesta-8,24-dien-3beta-ol (CPD-4702) Day + NAD+ (NAD) Day ⇌ 5alpha-cholesta-8,24-dien-3-one (CPD-4581) Day + NADH Day + CO2 (CARBON-DIOXIDE) Day  (cytoplasm Day)
   Genes: LOC100383338 [GRMZM2G007252] or LOC100193755 [GRMZM2G180922] or LOC103647586 [GRMZM2G150541] or GRMZM2G009435 or LOC100283692 [GRMZM2G149224]

160. EC 1.1.1.170 (RXN66-318) (RXN66_318_Day)
   NAD-P-OR-NOP Day + 4alpha-carboxy-5alpha-cholesta-8,24-dien-3beta-ol (CPD-4702) Day ⇌ 5alpha-cholesta-8,24-dien-3-one (CPD-4581) Day + CO2 (CARBON-DIOXIDE) Day + NADH-P-OR-NOP Day  (cytoplasm Day)
   Genes: LOC100383338 [GRMZM2G007252] or LOC100193755 [GRMZM2G180922] or LOC103647586 [GRMZM2G150541] or GRMZM2G009435 or LOC100283692 [GRMZM2G149224]

161. EC 1.1.1.270 (RXN66-319) (RXN66_319_Day)
   NADPH Day + 5alpha-cholesta-8,24-dien-3-one (CPD-4581) Day + H+ (PROTON) Day ⇌ ZYMOSTEROL Day + NADP+ (NADP) Day  (cytoplasm Day)

162. EC 1.14.13.- (RXN-11911) (RXN_11911_Day)
   NADPH Day + (3S,6E)-nerolidol (CPD-12568) Day + oxygen (OXYGEN-MOLECULE) Day + H+ (PROTON) Day ⇌ 2 H2O (WATER) Day + but-1-en-3-one (CPD-8847) Day + (3E)-4,8-dimethylnona-1,3,7-triene (CPD-8844) Day + NADP+ (NADP) Day  (cytoplasm Day)

163. EC 1.14.13.- (RXN-8619) (RXN_8619_Day)
   NADPH Day + oxygen (OXYGEN-MOLECULE) Day + H+ (PROTON) Day + (3R,6E)-nerolidol (CPD-8843) Day ⇌ 2 H2O (WATER) Day + but-1-en-3-one (CPD-8847) Day + (3E)-4,8-dimethylnona-1,3,7-triene (CPD-8844) Day + NADP+ (NADP) Day  (cytoplasm Day)

164. RXN-1121 (RXN_1121_Day)
   NADPH Day + ferulate (FERULIC-ACID) Day + oxygen (OXYGEN-MOLECULE) Day + H+ (PROTON) Day ⇌ H2O (WATER) Day + 5-hydroxyferulate (5-HYDROXY-FERULIC-ACID) Day + NADP+ (NADP) Day  (cytoplasm Day)
   Genes: LOC100273589 [GRMZM2G100158] or AC210173.4_FG005

165. EC 1.1.1.195 (RXN-1125) (RXN_1125_Day)
   NADPH Day + SINAPALDEHYDE Day + H+ (PROTON) Day ⇌ NADP+ (NADP) Day + SINAPYL-ALCOHOL Day  (cytoplasm Day)
   Genes: LOC100191885 [GRMZM2G046070] or GRMZM2G443445 or LOC542663 [GRMZM5G844562] or LOC103638781 [GRMZM2G108570] or AC234163.1_FG002 or LOC100273263 [GRMZM2G700188] or LOC100281336 [GRMZM2G118610] or LOC100216819 [GRMZM2G167613] or LOC100192586 [GRMZM2G090980]

166. EC 1.14.13.70 (RXN3O-130) (RXN3O_130_Day)
   3 NADPH Day + LANOSTEROL Day + 3 oxygen (OXYGEN-MOLECULE) Day + 2 H+ (PROTON) Day ⇌ 4 H2O (WATER) Day + FORMATE Day + 14-demethyllanosterol (44-DIMETHYL-CHOLESTA-812-24-TRIENOL) Day + 3 NADP+ (NADP) Day  (cytoplasm Day)
   Genes: LOC103635655 [GRMZM2G096029] or LOC100383359 [GRMZM2G106655] or LOC100191975 [GRMZM2G068465] or LOC103652962 [GRMZM2G181456] or LOC100273258 [GRMZM2G177384] or LOC100382691 [GRMZM5G899349]

167. EC 6.3.4.3 (FORMATETHFLIG-RXN) (FORMATETHFLIG_RXN_Day)
   FORMATE Day + ATP Day + tetrahydrofolate (THF) Day ⇌ phosphate (|Pi|) Day + ADP Day + 10-formyl-tetrahydrofolate (10-FORMYL-THF) Day  (cytoplasm Day)
   Genes: LOC541944 [GRMZM5G824944]

168. EC 2.1.2.3 (AICARTRANSFORM-RXN) (AICARTRANSFORM_RXN_Day)
   aminoimidazole carboxamide ribonucleotide (AICAR) Day + 10-formyl-tetrahydrofolate (10-FORMYL-THF) Day ⇌ tetrahydrofolate (THF) Day + PHOSPHORIBOSYL-FORMAMIDO-CARBOXAMIDE Day  (cytoplasm Day)
   Genes: LOC103641146 [GRMZM2G368902] or LOC103645947 [GRMZM2G306374]

169. EC 3.5.4.10 (IMPCYCLOHYDROLASE-RXN) (IMPCYCLOHYDROLASE_RXN_Day)
   PHOSPHORIBOSYL-FORMAMIDO-CARBOXAMIDE Day ⇌ H2O (WATER) Day + IMP Day  (cytoplasm Day)
   Genes: LOC103641146 [GRMZM2G368902] or LOC103645947 [GRMZM2G306374]

170. EC 6.3.4.4 (ADENYLOSUCCINATE-SYNTHASE-RXN) (ADENYLOSUCCINATE_SYNTHASE_RXN_Day)
   GTP Day + IMP Day + L-ASPARTATE Day ⇌ GDP Day + phosphate (|Pi|) Day + adenylo-succinate (ADENYLOSUCC) Day + 2 H+ (PROTON) Day  (cytoplasm Day)
   Genes: LOC542334 [GRMZM2G119852] or LOC100193051 [GRMZM2G123204]

171. EC 4.3.2.2 (AMPSYN-RXN) (AMPSYN_RXN_Day)
   adenylo-succinate (ADENYLOSUCC) Day ⇌ AMP Day + fumarate (FUM) Day  (cytoplasm Day)
   Genes: LOC100193777 [GRMZM2G359070] or LOC100217081 [GRMZM5G895991]

172. EC 1.4.3.- (RXN-9772) (RXN_9772_Day)
   L-ASPARTATE Day + fumarate (FUM) Day ⇌ succinate (SUC) Day + alpha-iminosuccinate (IMINOASPARTATE) Day + H+ (PROTON) Day  (cytoplasm Day)
   Genes: LOC100279867 [GRMZM2G139689]

173. EC 2.5.1.72 (QUINOLINATE-SYNTHA-RXN) (QUINOLINATE_SYNTHA_RXN_Day)
   dihydroxyacetone phosphate (DIHYDROXY-ACETONE-PHOSPHATE) Day + alpha-iminosuccinate (IMINOASPARTATE) Day ⇌ 2 H2O (WATER) Day + QUINOLINATE Day + phosphate (|Pi|) Day  (cytoplasm Day)

174. EC 2.4.2.19 (QUINOPRIBOTRANS-RXN) (QUINOPRIBOTRANS_RXN_Day)
   QUINOLINATE Day + 2 H+ (PROTON) Day + 5-phospho-alpha-D-ribose 1-diphosphate (PRPP) Day ⇌ diphosphate (PPI) Day + CO2 (CARBON-DIOXIDE) Day + beta-nicotinate D-ribonucleotide (NICOTINATE_NUCLEOTIDE) Day  (cytoplasm Day)
   Genes: LOC100382929 [GRMZM5G887647]

175. EC 2.4.2.11 (NICOTINATEPRIBOSYLTRANS-RXN) (NICOTINATEPRIBOSYLTRANS_RXN_Day)
   nicotinate (NIACINE) Day + 5-phospho-alpha-D-ribose 1-diphosphate (PRPP) Day + H+ (PROTON) Day ⇌ diphosphate (PPI) Day + beta-nicotinate D-ribonucleotide (NICOTINATE_NUCLEOTIDE) Day  (cytoplasm Day)
   Genes: LOC100286133 [GRMZM2G046583] or LOC103646450 [GRMZM2G177561] or LOC100274271 [GRMZM5G862488] or LOC103646450 [GRMZM2G391511]

176. EC 2.7.7.18 (NICONUCADENYLYLTRAN-RXN) (NICONUCADENYLYLTRAN_RXN_Day)
   H+ (PROTON) Day + beta-nicotinate D-ribonucleotide (NICOTINATE_NUCLEOTIDE) Day + ATP Day ⇌ nicotinate adenine dinucleotide (DEAMIDO-NAD) Day + diphosphate (PPI) Day  (cytoplasm Day)
   Genes: LOC100284011 [GRMZM2G402319]

177. EC 6.3.5.1 (NAD-SYNTH-GLN-RXN) (NAD_SYNTH_GLN_RXN_Day)
   nicotinate adenine dinucleotide (DEAMIDO-NAD) Day + H2O (WATER) Day + L-glutamine (GLN) Day + ATP Day ⇌ AMP Day + diphosphate (PPI) Day + L-glutamate (GLT) Day + NAD+ (NAD) Day + H+ (PROTON) Day  (cytoplasm Day)
   Genes: LOC100501566 [GRMZM2G049588]

178. EC 2.6.1.- (RXN-2205-2-OXO-5-METHYLTHIOPENTANOIC-ACID/GLT//HOMOMETHIONINE/2-KETOGLUTARATE.69.) (RXN_2205_2_OXO_5_METHYLTHIOPENTANOIC_ACID_GLT__HOMOMETHIONINE_2_KETOGLUTARATE_69__Day)
   2-oxo-5-methylthiopentanoate (2-OXO-5-METHYLTHIOPENTANOIC-ACID) Day + L-glutamate (GLT) Day ⇌ 2-oxoglutarate (2-KETOGLUTARATE) Day + HOMOMETHIONINE Day  (cytoplasm Day)
   Genes: LOC100191754 [GRMZM2G071208] or LOC100192912 [GRMZM2G055899] or LOC100192912 [GRMZM5G860824]

179. EC 2.6.1.- (RXN-2205-2-OXO-5-METHYLTHIOPENTANOIC-ACID/GLY//HOMOMETHIONINE/GLYOX.59.) (RXN_2205_2_OXO_5_METHYLTHIOPENTANOIC_ACID_GLY__HOMOMETHIONINE_GLYOX_59__Day)
   glycine (GLY) Day + 2-oxo-5-methylthiopentanoate (2-OXO-5-METHYLTHIOPENTANOIC-ACID) Day ⇌ glyoxylate (GLYOX) Day + HOMOMETHIONINE Day  (cytoplasm Day)
   Genes: LOC100191754 [GRMZM2G071208] or LOC100192912 [GRMZM2G055899] or LOC100192912 [GRMZM5G860824]

180. EC 4.3.2.3 (UREIDOGLYCOLATE-LYASE-RXN) (UREIDOGLYCOLATE_LYASE_RXN_Day)
   S-(-)-ureidoglycolate (CPD-1091) Day ⇌ UREA Day + glyoxylate (GLYOX) Day  (cytoplasm Day)
   Genes: LOC100283765 [GRMZM2G156516] or LOC100272625 [GRMZM2G448446]

181. EC 2.6.1.44 (ALANINE--GLYOXYLATE-AMINOTRANSFERASE-RXN) (ALANINE__GLYOXYLATE_AMINOTRANSFERASE_RXN_Day)
   L-alanine (L-ALPHA-ALANINE) Day + glyoxylate (GLYOX) Day ⇌ glycine (GLY) Day + PYRUVATE Day  (cytoplasm Day)
   Genes: LOC100384690 [GRMZM2G107739] or LOC103645124 [GRMZM2G050481] or LOC100274974 [GRMZM2G127350] or LOC100281949 [GRMZM2G137868] or LOC103631778 [GRMZM2G124353] or LOC103652550 [GRMZM2G010211] or LOC103645133 [GRMZM2G359559] or LOC100279249 [GRMZM2G030571] or GRMZM2G120563 or GRMZM2G119511 or GRMZM5G840582

182. EC 6.3.2.3 (GLUTATHIONE-SYN-RXN) (GLUTATHIONE_SYN_RXN_Day)
   glycine (GLY) Day + ATP Day + L-GAMMA-GLUTAMYLCYSTEINE Day ⇌ phosphate (|Pi|) Day + GLUTATHIONE Day + ADP Day + H+ (PROTON) Day  (cytoplasm Day)
   Genes: LOC100273590 [GRMZM2G379252] or LOC103648179 [GRMZM2G038492] or LOC103649462 [GRMZM2G040039] or LOC542055 [GRMZM2G155974] or LOC103648180 [GRMZM2G437004] or GRMZM2G379219

183. EC 2.3.2.2 (GammaGlutamyltransferase-mod) (GammaGlutamyltransferase_mod_Day)
   H2O (WATER) Day + GLUTATHIONE Day ⇌ L-cysteine (CYS) Day + glycine (GLY) Day + 5-OXOPROLINE Day  (cytoplasm Day)
   Genes: LOC100281180 [GRMZM2G065073] or GRMZM2G120563 or GRMZM5G840582 or LOC103634830 [GRMZM2G139600]

184. ProteinSink (ProteinSink_Day)
   0.0313 L-cysteine (CYS) Day [cytoplasm Day] + 0.0915 L-histidine (HIS) Day [cytoplasm Day] + 0.612 L-serine (SER) Day [cytoplasm Day] + 0.25 L-valine (VAL) Day [cytoplasm Day] + 5.71e-05 L-lysine (LYS) Day [cytoplasm Day] + 0.762 L-proline (PRO) Day [cytoplasm Day] + 1.15 L-alanine (L-ALPHA-ALANINE) Day [cytoplasm Day] + 0.175 L-threonine (THR) Day [cytoplasm Day] + 0.314 L-phenylalanine (PHE) Day [cytoplasm Day] + 0.0445 glycine (GLY) Day [cytoplasm Day] + 0.465 L-isoleucine (ILE) Day [cytoplasm Day] + 1.51 L-leucine (LEU) Day [cytoplasm Day] + 0.0959 L-arginine (ARG) Day [cytoplasm Day] + 0.00409 L-tryptophan (TRP) Day [cytoplasm Day] + 0.414 L-ASPARTATE Day [cytoplasm Day] + 1.53 L-glutamate (GLT) Day [cytoplasm Day] + 0.244 L-tyrosine (TYR) Day [cytoplasm Day] + 0.123 L-methionine (MET) Day [cytoplasm Day] → protein [fixed_biomass] Day [fixed_biomass Day] Closed in the default model.

185. NitrogenousBiomassSink (NitrogenousBiomassSink_Day)
   0.1 free_aa [fixed_biomass] Day + 0.03 nucleic_acids [fixed_biomass] Day + 0.87 protein [fixed_biomass] Day → nitrogenous [fixed_biomass] Day  (fixed_biomass Day) Closed in the default model.

186. TotalBiomassSink (TotalBiomassSink_Day)
   0.23 nitrogenous [fixed_biomass] Day + 0.025 fatty_acids [fixed_biomass] Day + 0.08 lignin [fixed_biomass] Day + 0.565 carbohydrates [fixed_biomass] Day + 0.05 organic_acids [fixed_biomass] Day → total [fixed_biomass] Day  (fixed_biomass Day) Closed in the default model.

187. Biomass reaction (Biomass_rxn_Day)
   |L-1-phosphatidyl-inositols| [biomass] Day [biomass Day] + L-glutamine (GLN) [biomass] Day [biomass Day] + dihydrosphingosine (CPD-13612) [biomass] Day [biomass Day] + L-histidine (HIS) [biomass] Day [biomass Day] + Homogalacturonan-monomer-equivalent [biomass] Day [biomass Day] + L-tryptophan (TRP) [biomass] Day [biomass Day] + oleate (OLEATE-CPD) [biomass] Day [biomass Day] + L-1-PHOSPHATIDYL-ETHANOLAMINE [biomass] Day [biomass Day] + L-isoleucine (ILE) [biomass] Day [biomass Day] + L-lysine (LYS) [biomass] Day [biomass Day] + Xyloglucan-monomer-equivalent [biomass] Day [biomass Day] + SULFOQUINOVOSYLDIACYLGLYCEROL [biomass] Day [biomass Day] + L-proline (PRO) [biomass] Day [biomass Day] + RNA_base_equivalent [biomass] Day [biomass Day] + L-methionine (MET) [biomass] Day [biomass Day] + 0.97 nucleic_acids [fixed_biomass] Day [fixed_biomass Day] + 0.6 hemicellulose [fixed_biomass] Day [fixed_biomass Day] + 0.95 organic_acids [fixed_biomass] Day [fixed_biomass Day] + coniferyl alcohol (CONIFERYL-ALCOHOL) [biomass] Day [biomass Day] + 1-4-alpha-D-Glucan_monomer_equivalent_chloroplast [biomass] Day [biomass Day] + Xylogalacturonan-monomer-equivalent [biomass] Day [biomass Day] + L-phenylalanine (PHE) [biomass] Day [biomass Day] + octadecenedioate (OCTADEC-9-ENE-118-DIOIC-ACID) [biomass] Day [biomass Day] + |Galactosyl-galactosyl-diacyl-glycerols| [biomass] Day [biomass Day] + CELLULOSE_monomer_equivalent [biomass] Day [biomass Day] + L-ascorbate (ASCORBATE) [biomass] Day [biomass Day] + 1-4-beta-D-xylan-monomer-equivalent [biomass] Day [biomass Day] + chlorophyll b (CHLOROPHYLL-B) [biomass] Day [biomass Day] + 0.92 lignin [fixed_biomass] Day [fixed_biomass Day] + 0.77 nitrogenous [fixed_biomass] Day [fixed_biomass Day] + 0.975 fatty_acids [fixed_biomass] Day [fixed_biomass Day] + 0.435 carbohydrates [fixed_biomass] Day [fixed_biomass Day] + L-ASPARTATE [biomass] Day [biomass Day] + N-feruloyltyramine (CPD-440) [biomass] Day [biomass Day] + 1-3-beta-D-glucan-monomer-equivalent [biomass] Day [biomass Day] + 0.9 free_aa [fixed_biomass] Day [fixed_biomass Day] + 0.13 protein [fixed_biomass] Day [fixed_biomass Day] + 30 phosphate (|Pi|) Day [cytoplasm Day] + 30 ADP Day [cytoplasm Day] + 30 H+ (PROTON) Day [cytoplasm Day] + Glucomannan-monomer-equivalent [biomass] Day [biomass Day] + L-cysteine (CYS) [biomass] Day [biomass Day] + 4-coumaryl alcohol (COUMARYL-ALCOHOL) [biomass] Day [biomass Day] + amylopectin_monomer_equivalent_chloroplast [biomass] Day [biomass Day] + L-arginine (ARG) [biomass] Day [biomass Day] + L-serine (SER) [biomass] Day [biomass Day] + L-valine (VAL) [biomass] Day [biomass Day] + L-alanine (L-ALPHA-ALANINE) [biomass] Day [biomass Day] + L-leucine (LEU) [biomass] Day [biomass Day] + SUCROSE [biomass] Day [biomass Day] + L-tyrosine (TYR) [biomass] Day [biomass Day] + linoleate (LINOLEIC_ACID) [biomass] Day [biomass Day] + DNA_base_equivalent [biomass] Day [biomass Day] + 4-hydroxysphinganine (PHYTOSPINGOSINE) [biomass] Day [biomass Day] + L-1-PHOSPHATIDYL-GLYCEROL [biomass] Day [biomass Day] + L-glutamate (GLT) [biomass] Day [biomass Day] + L-threonine (THR) [biomass] Day [biomass Day] + Arabinoxylan-monomer-equivalent [biomass] Day [biomass Day] + PALMITATE [biomass] Day [biomass Day] + chlorophyll a (CHLOROPHYLL-A) [biomass] Day [biomass Day] + stearate (STEARIC_ACID) [biomass] Day [biomass Day] + alpha-linolenate (LINOLENIC_ACID) [biomass] Day [biomass Day] + Glucuronoxylan-monomer-equivalent [biomass] Day [biomass Day] + glycine (GLY) [biomass] Day [biomass Day] + sphinganine 1-phosphate (CPD-649) [biomass] Day [biomass Day] + SINAPYL-ALCOHOL [biomass] Day [biomass Day] + L-asparagine (ASN) [biomass] Day [biomass Day] + PHOSPHATIDYLCHOLINE [biomass] Day [biomass Day] + |D-Galactosyl-12-diacyl-glycerols| [biomass] Day [biomass Day] → |L-1-phosphatidyl-inositols| Day [cytoplasm Day] + L-glutamine (GLN) Day [cytoplasm Day] + dihydrosphingosine (CPD-13612) Day [cytoplasm Day] + 1.4495 L-histidine (HIS) Day [cytoplasm Day] + Homogalacturonan-monomer-equivalent Day [cytoplasm Day] + 1.27609 L-tryptophan (TRP) Day [cytoplasm Day] + 1.162 oleate (OLEATE-CPD) Day [cytoplasm Day] + L-1-PHOSPHATIDYL-ETHANOLAMINE Day [cytoplasm Day] + 1.889 L-isoleucine (ILE) Day [cytoplasm Day] + 1.38006 L-lysine (LYS) Day [cytoplasm Day] + Xyloglucan-monomer-equivalent Day [cytoplasm Day] + SULFOQUINOVOSYLDIACYLGLYCEROL Day [cytoplasm Day] + 2.245 L-proline (PRO) Day [cytoplasm Day] + RNA_base_equivalent Day [cytoplasm Day] + 1.496 L-methionine (MET) Day [cytoplasm Day] + 0.259 dTTP (TTP) Day [cytoplasm Day] + 0.259 CTP Day [cytoplasm Day] + 0.247 DGTP Day [cytoplasm Day] + 0.255 DATP Day [cytoplasm Day] + 0.239 GTP Day [cytoplasm Day] + 0.258 UTP Day [cytoplasm Day] + 30.247 ATP Day [cytoplasm Day] + 0.268 DCTP Day [cytoplasm Day] + 3.254 polysaccharide_glucose_unit Day [cytoplasm Day] + 0.425 polysaccharide_galacturonate_unit Day [cytoplasm Day] + 0.548 polysaccharide_arabinose_unit Day [cytoplasm Day] + 0.301 polysaccharide_mannose_unit Day [cytoplasm Day] + 1.248 polysaccharide_xylose_unit Day [cytoplasm Day] + 0.166 polysaccharide_glucuronate_unit Day [cytoplasm Day] + 0.144 polysaccharide_galactose_unit Day [cytoplasm Day] + 1.724 CIS-ACONITATE Day [cytoplasm Day] + 1.515 oxaloacetate (OXALACETIC_ACID) Day [cytoplasm Day] + 0.556 OXALATE Day [cytoplasm Day] + 0.676 glyoxylate (GLYOX) Day [cytoplasm Day] + 1.562 citrate (CIT) Day [cytoplasm Day] + 0.746 (S)-malate (MAL) Day [cytoplasm Day] + 2.851 coniferyl alcohol (CONIFERYL-ALCOHOL) Day [cytoplasm Day] + 1-4-alpha-D-Glucan_monomer_equivalent [chloroplast] Day [chloroplast Day] + Xylogalacturonan-monomer-equivalent Day [cytoplasm Day] + 1.651 L-phenylalanine (PHE) Day [cytoplasm Day] + octadecenedioate (OCTADEC-9-ENE-118-DIOIC-ACID) Day [cytoplasm Day] + |Galactosyl-galactosyl-diacyl-glycerols| Day [cytoplasm Day] + 3.22 CELLULOSE_monomer_equivalent Day [cytoplasm Day] + L-ascorbate (ASCORBATE) Day [cytoplasm Day] + 1-4-beta-D-xylan-monomer-equivalent Day [cytoplasm Day] + chlorophyll b (CHLOROPHYLL-B) Day [cytoplasm Day] + 3.221 4-coumaryl alcohol (COUMARYL-ALCOHOL) Day [cytoplasm Day] + 2.587 SINAPYL-ALCOHOL Day [cytoplasm Day] + 1.832 L-ASPARTATE Day [cytoplasm Day] + N-feruloyltyramine (CPD-440) Day [cytoplasm Day] + 1-3-beta-D-glucan-monomer-equivalent Day [cytoplasm Day] + 0.056 beta-D-galactose (GALACTOSE) Day [cytoplasm Day] + 0.278 beta-D-glucose (GLC) Day [cytoplasm Day] + 0.067 RIBOSE Day [cytoplasm Day] + 1.146 SUCROSE Day [cytoplasm Day] + 0.111 FRU Day [cytoplasm Day] + 0.039 D-mannose 6-phosphate (MANNOSE-6P) Day [cytoplasm Day] + 30 H2O (WATER) Day [cytoplasm Day] + Glucomannan-monomer-equivalent Day [cytoplasm Day] + 1.2623 L-cysteine (CYS) Day [cytoplasm Day] + amylopectin_monomer_equivalent [chloroplast] Day [chloroplast Day] + 1.4149 L-arginine (ARG) Day [cytoplasm Day] + 2.141 L-serine (SER) Day [cytoplasm Day] + 1.725 L-valine (VAL) Day [cytoplasm Day] + 2.774 L-alanine (L-ALPHA-ALANINE) Day [cytoplasm Day] + 2.934 L-leucine (LEU) Day [cytoplasm Day] + 1.551 L-tyrosine (TYR) Day [cytoplasm Day] + 1.485 linoleate (LINOLEIC_ACID) Day [cytoplasm Day] + DNA_base_equivalent Day [cytoplasm Day] + 4-hydroxysphinganine (PHYTOSPINGOSINE) Day [cytoplasm Day] + L-1-PHOSPHATIDYL-GLYCEROL Day [cytoplasm Day] + 2.908 L-glutamate (GLT) Day [cytoplasm Day] + 1.642 L-threonine (THR) Day [cytoplasm Day] + Arabinoxylan-monomer-equivalent Day [cytoplasm Day] + 1.382 PALMITATE Day [cytoplasm Day] + chlorophyll a (CHLOROPHYLL-A) Day [cytoplasm Day] + 1.04 stearate (STEARIC_ACID) Day [cytoplasm Day] + 3.372 alpha-linolenate (LINOLENIC_ACID) Day [cytoplasm Day] + Glucuronoxylan-monomer-equivalent Day [cytoplasm Day] + 1.7845 glycine (GLY) Day [cytoplasm Day] + sphinganine 1-phosphate (CPD-649) Day [cytoplasm Day] + L-asparagine (ASN) Day [cytoplasm Day] + 0.206 palmitoleate (CPD-9245) Day [cytoplasm Day] + PHOSPHATIDYLCHOLINE Day [cytoplasm Day] + |D-Galactosyl-12-diacyl-glycerols| Day [cytoplasm Day] Closed in the default model.

188. EC 3.5.3.1 (ARGINASE-RXN) (ARGINASE_RXN_Day)
   H2O (WATER) Day + L-arginine (ARG) Day ⇌ L-ORNITHINE Day + UREA Day  (cytoplasm Day)
   Genes: LOC100272721 [GRMZM2G174671] or LOC100272721 [GRMZM5G831308]

189. EC 4.1.1.17 (ORNDECARBOX-RXN) (ORNDECARBOX_RXN_Day)
   L-ORNITHINE Day + H+ (PROTON) Day ⇌ PUTRESCINE Day + CO2 (CARBON-DIOXIDE) Day  (cytoplasm Day)
   Genes: LOC100274319 [GRMZM2G140824] or LOC103648076 [GRMZM2G001405] or LOC103633099 [GRMZM2G052288]

190. EC 1.5.3.17 (RXN-12089) (RXN_12089_Day)
   H2O (WATER) Day + SPERMIDINE Day + oxygen (OXYGEN-MOLECULE) Day ⇌ 3-aminopropanal (CPD-6082) Day + PUTRESCINE Day + hydrogen peroxide (HYDROGEN-PEROXIDE) Day  (cytoplasm Day)
   Genes: LOC101027113 [GRMZM2G000052] or LOC103631435 [GRMZM2G137820] or LOC100191603 [GRMZM2G078033] or LOC103642073 [GRMZM2G396856] or LOC103641305 [GRMZM2G149786] or LOC103631209 [GRMZM5G876960]

191. EC 1.5.3.16 (RXN-9015) (RXN_9015_Day)
   H2O (WATER) Day + SPERMINE Day + oxygen (OXYGEN-MOLECULE) Day ⇌ 3-aminopropanal (CPD-6082) Day + SPERMIDINE Day + hydrogen peroxide (HYDROGEN-PEROXIDE) Day  (cytoplasm Day)
   Genes: LOC100281678 [GRMZM2G019863] or LOC101027113 [GRMZM2G000052] or LOC103631435 [GRMZM2G137820] or LOC100191603 [GRMZM2G078033] or LOC100384522 [GRMZM2G150248] or LOC103642073 [GRMZM2G396856] or LOC103637393 [GRMZM2G030529] or LOC103641305 [GRMZM2G149786] or LOC103627761 [GRMZM2G059958] or LOC103631209 [GRMZM5G876960]

192. EC 1.2.1.- (RXN-6382-CPD-6082/NAD/WATER//B-ALANINE/NADH/PROTON.42.) (RXN_6382_CPD_6082_NAD_WATER__B_ALANINE_NADH_PROTON_42__Day)
   H2O (WATER) Day + 3-aminopropanal (CPD-6082) Day + NAD+ (NAD) Day ⇌ NADH Day + 2 H+ (PROTON) Day + beta-alanine (B-ALANINE) Day  (cytoplasm Day)